AGORA2 Cutibacterium acnes HL030PA1: Miscellaneous
Organism: Cutibacterium acnes HL030PA1
14 reactions and 21 genes.

reaction | equation | compartment | EC | gene rule | PMID
Amide hydrolase | Amide + H2O <-> R total + Ammonium | cytosol | - | WP_002517003.1 | -
cyclic 2,3-diphosphoglycerate synthase | 2,3-bisphosphonato-D-glycerate(5-) + ATP + H+ <-> ADP + Cyclic 2,3-bisphospho-D-glycerate + phosphate | cytosol | - | HMPREF9601_RS04295 or WP_032496488.1 | -
D-Glyceraldehyde 3-phosphate phosphatase | L-arginine + Glyceraldehyde 3-phosphate <-> H+ + L-N2-(2-Carboxyethyl)arginine + phosphate | cytosol | - | WP_002516796.1 or HMPREF9601_RS01770 | -
Carboxylic Acid Dissociation | CO2 + H2O <-> H+ + Bicarbonate | cytosol | 4.2.1.1 | WP_002518311.1 or WP_002530896.1 | -
Peptidylproline Cis-Trans-Isomerase | Peptidylproline-(Omega=0) <-> Peptidylproline-(Omega=180) | cytosol | 5.2.1.8 | WP_002524421.1 | -
S-Adenosyl-L-Methionine:2- (3-Carboxy-3-Aminopropyl)-L-Histidine Methyltransferase | Peptide-2-[3-Carboxy-3-(Methylammonio)Propyl]-L-Histidine + S-Adenosyl-L-homocysteine + H+ <-> Peptide-2-(3-Carboxy-3-Aminopropyl)-L-Histidine + S-Adenosyl-L-methionine | cytosol | 2.1.1.98 | WP_002530960.1 | -
S-Adenosyl-L-methionine:tRNA-uridine 3-(3-amino-3-carboxypropyl)transferase | tRNA-Uridine + S-Adenosyl-L-methionine <-> 5-Methylthioadenosine + 5 H+ + tRNA 3-(3-amino-3-carboxypropyl)-uridine | cytosol | - | HMPREF9601_RS07180 | -
alcohol:NAD+ oxidoreductase | 2-Hydroxymethylnaphthalene + NAD+ <-> 2-Naphthaldehyde + H+ + NADH | cytosol | - | WP_002521768.1 or HMPREF9601_RS01035 or HMPREF9601_RS08825 or HMPREF9601_RS05210 or HMPREF9601_RS10470 or WP_002520084.1 | -
alcohol:NAD+ oxidoreductase | 1-Hydroxymethylnaphthalene + NAD+ <-> 1-Naphthaldehyde + H+ + NADH | cytosol | - | WP_002521768.1 or HMPREF9601_RS01035 or WP_002520084.1 or HMPREF9601_RS10470 or HMPREF9601_RS05210 or HMPREF9601_RS08825 | -
NAD+:peptide-diphthamide N-(ADP-D-ribosyl)transferase | NAD+ + Peptide diphthamide <-> H+ + Nicotinamide + Peptide N-(ADP-D-ribosyl)diphthamide | cytosol | - | HMPREF9601_RS02435 or WP_002516498.1 | -
primary_alcohol:NAD+ oxidoreductase | Primary alcohol + NAD+ <-> Aldehyde + H+ + NADH | cytosol | - | WP_002521768.1 or HMPREF9601_RS01035 or HMPREF9601_RS08825 or HMPREF9601_RS05210 or HMPREF9601_RS10470 or WP_002520084.1 | -
[Acetyl-CoA carboxylase] phosphate phosphohydrolase | [Acetyl-CoA carboxylase] phosphate + H2O <-> [Acetyl-CoA carboxylase] + H+ + phosphate | cytosol | - | WP_007400997.1 | -
Peroxidase (Multiple Substrates) | Hydrogen peroxide + methanol -> formaldehyde + 2 H2O | cytosol | 1.11.1.21, 1.11.1.6, 1.11.1.7 | WP_002515777.1 or HMPREF9601_RS09160 | -
Secondary_alcohol:NAD+ oxidoreductase | Secondary alcohol + NAD+ <-> H+ + Ketone + NADH | cytosol | - | HMPREF9601_RS08825 or HMPREF9601_RS05210 or HMPREF9601_RS10470 or WP_002520084.1 or WP_002521768.1 or HMPREF9601_RS01035 | -

Genes: WP_002517003.1, HMPREF9601_RS04295, WP_032496488.1, WP_002516796.1, HMPREF9601_RS01770, WP_002518311.1, WP_002530896.1, WP_002524421.1, WP_002530960.1, WP_002521768.1, HMPREF9601_RS01035, HMPREF9601_RS08825, HMPREF9601_RS05210, HMPREF9601_RS10470, WP_002520084.1, HMPREF9601_RS02435, WP_002516498.1, WP_007400997.1, WP_002515777.1, HMPREF9601_RS09160, HMPREF9601_RS07180